One subsystem of Path2Models BMID000000142724, a genome-scale metabolic model of Riemerella anatipestifer (strain ATCC 11845 / DSM 15868 / JCM 9532 / NCTC 11014): 6 reactions and 8 genes.
The model assigns no subsystems; reactions are grouped by the KEGG pathway of their KEGG reaction, so a group may be only a fragment of its pathway. Arrows are two-way because the pipeline did not curate directions.

- CoA + acetoacetyl-CoA(4-) ⇌ 2 acetyl-CoA(4-) in the intracellular. Acetyl-CoA:acetyl-CoA C-acetyltransferase (EC 2.3.1.16, 2.3.1.9), encoded by RA0C_0930. KEGG R00238.
- H(+) + malonyl-CoA(5-) + ADP + phosphate ⇌ acetyl-CoA(4-) + ATP + bicarbonate in the intracellular. Acetyl-CoA:carbon-dioxide ligase (ADP-forming) (EC 6.4.1.2), encoded by RA0C_1090 or RA0C_1176 or RA0C_1260 or RA0C_1261. KEGG R00742.
- H(+) + AMP + propionyl-CoA(4-) ⇌ CoA + propanoyl-AMP(1-) in the intracellular. Propionyladenylate:CoA propionyltransferase (EC 6.2.1.1, 6.2.1.17), encoded by RA0C_0519. KEGG R00926.
- H(+) + ATP + propionate ⇌ diphosphate(3-) + propanoyl-AMP(1-) in the intracellular. ATP:propanoate adenylyltransferase (EC 2.8.3.1, 6.2.1.1, 6.2.1.17), encoded by RA0C_0519. KEGG R01354.
- ADP + phosphate + succinyl-CoA(5-) ⇌ CoA + succinate(2-) + ATP in the intracellular. Succinate:CoA ligase (ADP-forming) (EC 6.2.1.4, 6.2.1.5), encoded by RA0C_0844 or RA0C_1863. KEGG R00405.
- H(+) + CoA + succinate(2-) + GTP ⇌ GDP(2-) + phosphate + succinyl-CoA(5-) in the intracellular. Succinate:CoA ligase (GDP-forming) (EC 6.2.1.4), encoded by RA0C_0844 or RA0C_1863. KEGG R00432.

Genes: RA0C_0844, RA0C_1863, RA0C_0930, RA0C_1090, RA0C_1176, RA0C_1260, RA0C_1261, RA0C_0519

Subsystem: Propanoate metabolism